Butanoate metabolism in Lachnoclostridium nov ERR171262
Subsystem of AGORA2 Lachnoclostridium nov ERR171262, a genome-scale metabolic model of Lachnoclostridium nov ERR171262, version 2.01. It holds 7 reactions and 8 genes.
Reactions are grouped by the subsystem they have in other AGORA2 strains.

1. Acetyl-CoA:acetoacetyl-CoA transferase, reversible, EC 2.8.3.8
   Acetoacetyl-CoA + Acetate <-> Acetoacetate + Acetyl-CoA  (cytoplasm)
   Genes: ERR171262.contigs.RAST.CDS.547 and unknown gene
   MetaNetX MNXR340

2. Acetyl-CoA:butyrate-CoA transferase, reversible, EC 2.8.3.8
   Acetate + Butanoyl-CoA <-> Acetyl-CoA + Butyrate  (cytoplasm)
   Genes: unknown gene and ERR171262.contigs.RAST.CDS.547
   MetaNetX MNXR980

3. Butyrate kinase, reversible, EC 2.7.2.7
   ATP + Butyrate <-> ADP + Butanoyl phosphate  (cytoplasm)
   Genes: ERR171262.contigs.RAST.CDS.1742
   MetaNetX MNXR6040

4. acyl-CoA dehydrogenase (butanoyl-CoA), EC 1.3.8.1
   crotonoyl-CoA(4-) + H+ + NADH <-> Butanoyl-CoA + NAD+  (cytoplasm)
   Genes: ERR171262.contigs.RAST.CDS.3336 or ERR171262.contigs.RAST.CDS.3432 or ERR171262.contigs.RAST.CDS.3433
   MetaNetX MNXR410

5. Hydroxymethylglutaryl-CoA lyase, EC 4.1.3.4
   Hydroxymethylglutaryl-CoA -> Acetoacetate + Acetyl-CoA  (cytoplasm)
   Genes: ERR171262.contigs.RAST.CDS.3521
   MetaNetX MNXR2984

6. malate decarboxylating oxidoreductase (decarboxylating), EC 1.1.1.83
   D-Malate + NAD+ -> CO2 + NADH + Pyruvate  (cytoplasm)
   Genes: ERR171262.contigs.RAST.CDS.3493 and ERR171262.contigs.RAST.CDS.3493
   MetaNetX MNXR3382

7. acetoacetyl-CoA reductase, EC 1.1.1.36
   Acetoacetyl-CoA + H+ + NADPH <-> (S)-3-hydroxybutanoyl-CoA(4-) + NADP+  (cytoplasm)
   Genes: ERR171262.contigs.RAST.CDS.443
   MetaNetX MNXR5688

Genes: ERR171262.contigs.RAST.CDS.547, ERR171262.contigs.RAST.CDS.3336, ERR171262.contigs.RAST.CDS.3432, ERR171262.contigs.RAST.CDS.3433, ERR171262.contigs.RAST.CDS.1742, ERR171262.contigs.RAST.CDS.3521, ERR171262.contigs.RAST.CDS.3493, ERR171262.contigs.RAST.CDS.443